# One carbon pool by folate - Rhizobium sp. Pop5
KEGG pathway rhip00670
Organism: Rhizobium sp. Pop5 (Prokaryotes > Bacteria > Alphaproteobacteria > Rhizobium)
Genes are placed on KEGG's reference pathway by orthology. The organism may not use every step.
Only part of this genome's gene assignments is listed here.
Class: Metabolism > Metabolism of cofactors and vitamins

## Betaine biosynthesis, choline => betaine (module M00555, complete in this genome)
(1) Choline => Betaine aldehyde. Choline + Acceptor <=> Betaine aldehyde + Reduced acceptor (R01025, EC 1.1.99.1). Catalysed by choline dehydrogenase: betA (NE852_05835).
(2) Betaine aldehyde => Betaine. Betaine aldehyde + NAD+ + H2O <=> Betaine + NADH + 2 H+ (R02565, EC 1.2.1.8). Catalysed by betaine-aldehyde dehydrogenase: betB (NE852_05840). Alternatively: Betaine aldehyde + NADP+ + H2O <=> Betaine + NADPH + 2 H+ (R02566, EC 1.2.1.8). Catalysed by betaine-aldehyde dehydrogenase: betB.

## C1-unit interconversion, prokaryotes (module M00140, partly present)
(1) Tetrahydrofolate <=> 5,10-Methylenetetrahydrofolate. Reaction R00945.
(2) 5,10-Methylenetetrahydrofolate <=> 5,10-Methenyltetrahydrofolate. 5,10-Methylenetetrahydrofolate + NADP+ <=> 5,10-Methenyltetrahydrofolate + NADPH (R01220, EC 1.5.1.5). Catalysed by methylenetetrahydrofolate dehydrogenase (NADP+) / methenyltetrahydrofolate cyclohydrolase: folD (NE852_04105), folD (NE852_25305).
(3) 5,10-Methenyltetrahydrofolate <=> 10-Formyltetrahydrofolate. 5,10-Methenyltetrahydrofolate + H2O <=> 10-Formyltetrahydrofolate + H+ (R01655, EC 3.5.4.9). Catalysed by methylenetetrahydrofolate dehydrogenase (NADP+) / methenyltetrahydrofolate cyclohydrolase: folD.
(4) 10-Formyltetrahydrofolate <=> Tetrahydrofolate. Tetrahydrofolate + Formate + ATP <=> ADP + Orthophosphate + 10-Formyltetrahydrofolate (R00943, EC 6.3.4.3). Catalysed by formate--tetrahydrofolate ligase: NE852_16145.

## Further reactions
* L-Methionine => S-Adenosyl-L-methionine. Orthophosphate + Diphosphate + S-Adenosyl-L-methionine <=> ATP + L-Methionine + H2O (R00177, EC 2.5.1.6). Catalysed by S-adenosylmethionine synthetase: metK (NE852_02215).
* 5-Methyltetrahydrofolate <=> Tetrahydrofolate. 5-Methyltetrahydrofolate + L-Homocysteine <=> Tetrahydrofolate + L-Methionine (R00946, EC 2.1.1.13). Catalysed by 5-methyltetrahydrofolate--homocysteine methyltransferase: metH (NE852_15250).
* Tetrahydrofolate <=> 5,10-Methylenetetrahydrofolate. [Protein]-S8-aminomethyldihydrolipoyllysine + Tetrahydrofolate <=> Dihydrolipoylprotein + 5,10-Methylenetetrahydrofolate + Ammonia (R04125, EC 2.1.2.10). Catalysed by glycine cleavage system T protein (aminomethyltransferase): gcvT (NE852_10995).
* 5,10-Methylenetetrahydrofolate <=> Dihydrofolate. dUMP + 5,10-Methylenetetrahydrofolate <=> Dihydrofolate + dTMP (R02101, EC 2.1.1.45). Catalysed by thymidylate synthase: NE852_14595.
* 5,10-Methylenetetrahydrofolate => 5-Methyltetrahydrofolate. 5-Methyltetrahydrofolate + NAD+ <=> 5,10-Methylenetetrahydrofolate + NADH + H+ (R07168, EC 1.5.1.54). Catalysed by methylenetetrahydrofolate reductase (NADH): metF (NE852_15070).
* 5,10-Methenyltetrahydrofolate => Folinic acid. Folinic acid <=> 5,10-Methenyltetrahydrofolate + H2O (R02300, EC 2.1.2.10). Catalysed by glycine cleavage system T protein (aminomethyltransferase): gcvT.
* 5,10-Methenyltetrahydrofolate => Tetrahydrofolate. 5'-Phosphoribosylglycinamide + 5,10-Methenyltetrahydrofolate + H2O <=> 5'-Phosphoribosyl-N-formylglycinamide + Tetrahydrofolate (R04326, EC 2.1.2.2). Catalysed by phosphoribosylglycinamide formyltransferase 1: purN (NE852_07505).
* 10-Formyltetrahydrofolate => Tetrahydrofolate. 10-Formyltetrahydrofolate + H2O <=> Formate + Tetrahydrofolate (R00944, EC 3.5.1.10). Catalysed by formyltetrahydrofolate deformylase: purU (NE852_22890), purU (NE852_25310).
* 10-Formyltetrahydrofolate <=> Tetrahydrofolate. 10-Formyltetrahydrofolate + 5'-Phosphoribosylglycinamide <=> Tetrahydrofolate + 5'-Phosphoribosyl-N-formylglycinamide (R04325, EC 2.1.2.2). Catalysed by phosphoribosylglycinamide formyltransferase 1: purN.
* 10-Formyltetrahydrofolate <=> Tetrahydrofolate. 10-Formyltetrahydrofolate + 1-(5'-Phosphoribosyl)-5-amino-4-imidazolecarboxamide <=> Tetrahydrofolate + 1-(5'-Phosphoribosyl)-5-formamido-4-imidazolecarboxamide (R04560, EC 2.1.2.3). Catalysed by phosphoribosylaminoimidazolecarboxamide formyltransferase / IMP cyclohydrolase: purH (NE852_21605).

## Other genes on the map
* lpdA (NE852_09810): dihydrolipoyl dehydrogenase [K00382; EC 1.8.1.4]
* lpdA (NE852_20390): dihydrolipoyl dehydrogenase [K00382; EC 1.8.1.4]
* lpdA (NE852_26005): dihydrolipoyl dehydrogenase [K00382; EC 1.8.1.4]
* gcvH (NE852_11000): glycine cleavage system H protein [K02437]

## Modules complete in this genome
* Betaine biosynthesis, choline => betaine (M00555)
